Cardiolipin Biosynthesis CL(i-14:0/a-13:0/i-12:0/18:2(9Z,11Z))[rac] (SMP0409489)

Organism: Mus musculus
Category: Metabolite Pathway / Metabolic

Summary
Cardiolipin (CL) is an important component of the inner mitochondrial membrane where it constitutes about 20% of the total lipid composition. It is essential for the optimal function of numerous enzymes that are involved in mitochondrial energy metabolism (Wikipedia). Cardiolipin biosynthesis occurs mainly in the mitochondria, but there also exists an alternative synthesis route for CDP-diacylglycerol that takes place in the endoplasmic reticulum. This second route may supplement this pathway. All membrane-localized enzymes are coloured dark green in the image. First, dihydroxyacetone phosphate (or glycerone phosphate) from glycolysis is used by the cytosolic enzyme glycerol-3-phosphate dehydrogenase [NAD(+)] to synthesize sn-glycerol 3-phosphate. Second, the mitochondrial outer membrane enzyme glycerol-3-phosphate acyltransferase esterifies an acyl-group to the sn-1 position of sn-glycerol 3-phosphate to form 1-acyl-sn-glycerol 3-phosphate (lysophosphatidic acid or LPA). Third, the enzyme 1-acyl-sn-glycerol-3-phosphate acyltransferase converts LPA into phosphatidic acid (PA or 1,2-diacyl-sn-glycerol 3-phosphate) by esterifying an acyl-group to the sn-2 position of the glycerol backbone. PA is then transferred to the inner mitochondrial membrane to continue cardiolipin synthesis. Fourth, magnesium-dependent phosphatidate cytidylyltransferase catalyzes the conversion of PA into CDP-diacylglycerol. Fifth, CDP-diacylglycerol--glycerol-3-phosphate 3-phosphatidyltransferase synthesizes phosphatidylglycerophosphate (PGP). Sixth, phosphatidylglycerophosphatase and protein-tyrosine phosphatase dephosphorylates PGP to form phosphatidylglycerol (PG). Last, cardiolipin synthase catalyzes the synthesis of cardiolipin by transferring a phosphatidyl group from a second CDP-diacylglycerol to PG. It requires a divalent metal cation cofactor.

Proteins
Glycerol-3-phosphate dehydrogenase [NAD(+)], cytoplasmic (Gpd1, P13707); Glycerol-3-phosphate dehydrogenase [NAD(+)], cytoplasmic (Gpd1, Q5DTS5); 1-Acyl-sn-glycerol-3-phosphate acyltransferase epsilon (Agpat5, Q9D1E8); 1-acyl-sn-glycerol-3-phosphate acyltransferase epsilon (Agpat5, Q8CGN6); Phosphatidate cytidylyltransferase 2 (Cds2, Q99L43); Phosphatidate cytidylyltransferase 2 (Cds2, Q6NSU1); CDP-diacylglycerol--glycerol-3-phosphate 3-phosphatidyltransferase, mitochondrial (Pgs1, Q8BHF7); CDP-diacylglycerol--glycerol-3-phosphate 3-phosphatidyltransferase, mitochondrial (Pgs1, Q8R4R7); Phosphatidylglycerophosphatase and protein-tyrosine phosphatase 1 (Ptpmt1, Q66GT5); Phosphatidylglycerophosphatase and protein-tyrosine phosphatase 1 (Ptpmt1, Q9D622); Glycerol-3-phosphate acyltransferase; Cardiolipin synthase

Genes in the diagram
Gpam, Crls1

Metabolites
Anteisotridecanoyl-CoA; CDP-DG(i-12:0/18:2(9Z,11Z)); CDP-DG(i-14:0/a-13:0); Coenzyme A; Cytidine monophosphate; Cytidine triphosphate; Dihydroxyacetone phosphate; Glycerol 3-phosphate; Hydrogen Ion; Isotetradecanoyl-CoA; LysoPA(i-14:0/0:0); NAD; NADH; PA(i-14:0/a-13:0); PG(16:0/16:0); PGP(i-14:0/a-13:0); Phosphate; Pyrophosphate; Water

Reactions among these elements
1. Dihydroxyacetone phosphate + NADH => Glycerol 3-phosphate + NAD; catalyst: Glycerol-3-phosphate dehydrogenase [NAD(+)], cytoplasmic (Gpd1)
2. Isotetradecanoyl-CoA + Glycerol 3-phosphate => Coenzyme A + LysoPA(i-14:0/0:0); catalyst: Glycerol-3-phosphate acyltransferase
3. LysoPA(i-14:0/0:0) + Anteisotridecanoyl-CoA => PA(i-14:0/a-13:0) + Coenzyme A; catalyst: 1-Acyl-sn-glycerol-3-phosphate acyltransferase epsilon
4. Cytidine triphosphate + PA(i-14:0/a-13:0) => Pyrophosphate + CDP-DG(i-14:0/a-13:0); catalyst: Phosphatidate cytidylyltransferase 2
5. CDP-DG(i-14:0/a-13:0) + Glycerol 3-phosphate => PGP(i-14:0/a-13:0) + Cytidine monophosphate; catalyst: CDP-diacylglycerol--glycerol-3-phosphate 3-phosphatidyltransferase, mitochondrial

References
PMID 3027100, PMID 3755721, PMID 3015943, PMID 1721057, PMID 16682971, PMID 16141072